Amino acids and related molecules in an organism or community that the file does not name
Subsystem of GCF_964249425.1 (pascalaldo/bigg_models_data), a genome-scale metabolic model of an organism or community that the file does not name. It holds 7 reactions and 7 genes.
The model file names no subsystems; reactions are grouped by the subsystem or pathway that their identifiers have in BiGG, VMH, KEGG or MetaCyc, so a group may be only a fragment of its pathway.

reaction | equation | compartment | EC | gene rule | PMID
DAAOP: D alanyl aminopeptidase | D-Alanyl-D-alanine + H2O -> 2 D-Alanine | extracellular space | 3.4.13.22 | CLOINNGCF_964249425_12310 | -
IG3PS_1: Imidazole glycerol 3 phosphate synthase | L-Glutamine + 5-[(5-phospho-1-deoxyribulos-1-ylamino)methylideneamino]-1-(5-phosphoribosyl)imidazole-4-carboxamide -> 5-Amino-1-(5-Phospho-D-ribosyl)imidazole-4-carboxamide + D-erythro-1-(Imidazol-4-yl)glycerol 3-phosphate + L-Glutamate + H+ | cytosol | 2.4.2.-, 4.1.3.- | CLOINNGCF_964249425_07465 | -
IGPDH_1: Imidazoleglycerol phosphate dehydratase | D-erythro-1-(Imidazol-4-yl)glycerol 3-phosphate -> H2O + 3-(Imidazol-4-yl)-2-oxopropyl phosphate | cytosol | 4.2.1.19 | CLOINNGCF_964249425_07450 | -
HSTPTr: Histidinol phosphate transaminase | L-Glutamate + 3-(Imidazol-4-yl)-2-oxopropyl phosphate <-> 2-Oxoglutarate + L-Histidinol phosphate | cytosol | 2.6.1.9 | CLOINNGCF_964249425_07455 | -
OCBT_1: Ornithine carbamoyltransferase | Carbamoyl phosphate + L Ornithine <-> L-Citrulline + H+ + Phosphate | cytosol | 2.1.3.3 | CLOINNGCF_964249425_11390 | -
METSR_S1: L methionine S oxide reductase  trdrd | L Methionine S oxide + Reduced thioredoxin -> H2O + L-Methionine + Oxidized thioredoxin | cytosol | 1.8.4.13, 1.8.4.14 | CLOINNGCF_964249425_08845 or CLOINNGCF_964249425_11580 | -
METSR_S2: L methionine S oxide reductase  H2O2 | Hydrogen peroxide + L-Methionine -> H2O + L Methionine S oxide | cytosol | - | CLOINNGCF_964249425_11580 | -

Genes: CLOINNGCF_964249425_12310, CLOINNGCF_964249425_07455, CLOINNGCF_964249425_07465, CLOINNGCF_964249425_07450, CLOINNGCF_964249425_08845, CLOINNGCF_964249425_11580, CLOINNGCF_964249425_11390